Phenylpropanoid biosynthesis in Salmonella heidelberg (strain SL476)
Subsystem of Path2Models BMID000000141208, a genome-scale metabolic model of Salmonella heidelberg (strain SL476). It holds 4 reactions and 2 genes.
The model assigns no subsystems; reactions are grouped by the KEGG pathway of their KEGG reaction, so a group may be only a fragment of its pathway. Arrows are two-way because the pipeline did not curate directions.

1. Donor:hydrogen-peroxide oxidoreductase (MNXR15520_i), EC 1.11.1.21, 1.11.1.7
   4-hydroxycinnamyl alcohol <-> p-hydroxyphenyl lignin  (intracellular)
   Genes: SeHA_C4441

2. Donor:hydrogen-peroxide oxidoreductase (MNXR15083_i), EC 1.11.1.21, 1.11.1.7
   coniferol <-> guaiacyl lignin  (intracellular)
   Genes: SeHA_C4441

3. Donor:hydrogen-peroxide oxidoreductase (MNXR35951_i), EC 1.11.1.21, 1.11.1.7
   sinapyl alcohol <-> syringal lignin  (intracellular)
   Genes: SeHA_C4441

4. beta-D-Glucosyl-2-coumarinate glucohydrolase (MNXR942_i), EC 3.2.1.21
   H2O + cis-beta-D-glucosyl-2-hydroxycinnamate <-> cis-2-coumarate + D-glucopyranose  (intracellular)
   Genes: SeHA_C2400